Ubiquinone and other terpenoid-quinone biosynthesis in Halobacteroides halobius DSM 5150
Subsystem of KBase model GCF_000328625.1, a genome-scale metabolic model of Halobacteroides halobius DSM 5150. It holds 13 reactions and 5 genes.
The model file names no subsystems; reactions are grouped by the subsystem or pathway that their identifiers have in BiGG, VMH, KEGG or MetaCyc, so a group may be only a fragment of its pathway.

1. L-Tyrosine:2-oxoglutarate aminotransferase, EC 2.6.1.1, 2.6.1.5, 2.6.1.57
   2-Oxoglutarate + L-Tyrosine ⇌ L-Glutamate + p-hydroxyphenylpyruvate  (cytosol)
   Genes: (HALHA_RS06810 and HALHA_RS08040 and HALHA_RS01910) or HALHA_RS06915

2. Chorismate hydroxymutase, EC 5.4.4.2, 5.4.99.6
   Chorismate → Isochorismate  (cytosol)

3. (1R,6R)-6-hydroxy-2-succinylcyclohexa-2,4-diene-1-carboxylate hydrolyase (2-succinylbenzoate-forming), EC 4.2.1.113
   SHCHC → H2O + Succinylbenzoate  (cytosol)

4. O-Succinylbenzoate:CoA ligase (AMP-forming), EC 6.2.1.26
   ATP + CoA + Succinylbenzoate → PPi + AMP + H+ + Succinylbenzoyl-CoA  (cytosol)

5. O-Succinylbenzoyl-CoA 1,4-dihydroxy-2-naphthoate-lyase, EC 4.1.3.36
   Succinylbenzoyl-CoA → CoA + 1-4-Dihydroxy-2-naphthoate  (cytosol)

6. rxn03397_c0, EC 2.1.1.201
   S-Adenosyl-L-methionine + 2-Octaprenyl-6-methoxy-1,4-benzoquinone → S-Adenosyl-homocysteine + H+ + 2-Octaprenyl-3-methyl-6-methoxy-1,4-benzoquinone  (cytosol)

7. 2-Octaprenyl-3-methyl-6-methoxy-1,4-benzoquinone ,NADPH2:oxygen oxidoreductase, EC 1.14.13.-
   NADPH + O2 + H+ + 2-Octaprenyl-3-methyl-6-methoxy-1,4-benzoquinone → H2O + NADP + 2-Octaprenyl-3-methyl-5-hydroxy-6-methoxy-1,4-benzoquinone  (cytosol)

8. 3-demethylubiquinone-9 3-o-methyltransferase, EC 2.1.1.64
   S-Adenosyl-L-methionine + 2-Octaprenyl-3-methyl-5-hydroxy-6-methoxy-1,4-benzoquinone → S-Adenosyl-homocysteine + H+ + Ubiquinone-8  (cytosol)

9. chorismate pyruvate-lyase (4-hydroxybenzoate-forming), EC 4.1.3.40
   Chorismate → Pyruvate + 4-Hydroxybenzoate  (cytosol)

10. all-trans-octaprenyl-diphosphate:4-hydroxybenzoate 3-octaprenyltransferase, EC 2.5.1.-, 2.5.1.39
   4-Hydroxybenzoate + Farnesylfarnesylgeraniol → PPi + H+ + 3-Octaprenyl-4-hydroxybenzoate  (cytosol)

11. 3-octaprenyl-4-hydroxybenzoate carboxy-lyase, EC 4.1.1.-
   H+ + 3-Octaprenyl-4-hydroxybenzoate → CO2 + 2-Octaprenylphenol  (cytosol)

12. rxn03394, EC 1.14.13.-
   NADPH + O2 + H+ + 2-Octaprenylphenol → H2O + NADP + 2-Octaprenyl-6-hydroxyphenol  (cytosol)
   Genes: HALHA_RS09070

13. S-adenosyl-L-methionine:3-(all-trans-octaprenyl)benzene-1,2-diol 2-O-methyltransferase, EC 2.1.1.222
   S-Adenosyl-L-methionine + 2-Octaprenyl-6-hydroxyphenol → S-Adenosyl-homocysteine + H+ + 2-Octaprenyl-6-methoxyphenol  (cytosol)

Genes: HALHA_RS06810, HALHA_RS08040, HALHA_RS01910, HALHA_RS06915, HALHA_RS09070